One subsystem of AGORA2 Clostridium sp SY8519, a genome-scale metabolic model of Clostridium sp SY8519, version 2.01: 10 reactions and 19 genes.

1. Acetyl Coenzyme A C-Acetyltransferase, EC 2.3.1.9
   2 Acetyl-CoA ⇌ Acetoacetyl-CoA + CoA  (cytosol)
   Genes: (1042156.7.peg.1776 or 1042156.7.peg.1508 or 1042156.7.peg.1110 or 1042156.7.peg.1532 or 1042156.7.peg.728 or 1042156.7.peg.1115) or (1042156.7.peg.1776 or 1042156.7.peg.1508 or 1042156.7.peg.1110 or 1042156.7.peg.1532 or 1042156.7.peg.728 or 1042156.7.peg.1115)

2. anthranilate synthase, EC 4.1.3.27
   chorismate + L-glutamine → anthranilate + L-glutamate + H+ + Pyruvate  (cytosol)
   Genes: 1042156.4.1102_2.peg or 1042156.4.2291_1.peg or 1042156.4.2292_2.peg

3. anthranilate phosphoribosyltransferase, EC 2.4.2.18
   anthranilate + 5-Phospho-alpha-D-ribose 1-diphosphate → Diphosphate + N-(5-Phospho-D-ribosyl)anthranilate  (cytosol)
   Genes: 1042156.4.702_5.peg

4. phosphoribosylanthranilate isomerase, EC 5.3.1.24
   N-(5-Phospho-D-ribosyl)anthranilate ⇌ 1-(2-Carboxyphenylamino)-1-deoxy-D-ribulose 5-phosphate  (cytosol)

5. indole-3-glycerol-phosphate synthase, EC 4.1.1.48
   1-(2-Carboxyphenylamino)-1-deoxy-D-ribulose 5-phosphate + H+ → C-(3-Indolyl)-glycerol 3-phosphate + CO2 + H2O  (cytosol)
   Genes: 1042156.4.2293_9.peg

6. tryptophan synthase (indoleglycerol phosphate), EC 4.2.1.20
   C-(3-Indolyl)-glycerol 3-phosphate + L-serine → Glyceraldehyde 3-phosphate + H2O + L-tryptophan  (cytosol)
   Genes: 1042156.4.2294_11.peg or 1042156.4.2295_10.peg

7. tryptophan transaminase, EC 2.6.1.27
   2-Oxoglutarate + L-tryptophan ⇌ L-glutamate + Indolepyruvate  (cytosol)
   Genes: 1042156.4.peg.1723

8. tryptophan synthase (indoleglycerol phosphate), EC 4.1.2.8, 4.2.1.20
   C-(3-Indolyl)-glycerol 3-phosphate → Glyceraldehyde 3-phosphate + Indole  (cytosol)
   Genes: 1042156.4.peg.2294 and 1042156.7.peg.2330

9. tryptophan synthase (indole), EC 4.2.1.122, 4.2.1.20
   Indole + L-serine → H2O + L-tryptophan  (cytosol)
   Genes: 1042156.4.peg.2294 and 1042156.7.peg.2330

10. anthranilate synthase 2, EC 4.1.3.27
   chorismate + Ammonium → anthranilate + H2O + H+ + Pyruvate  (cytosol)
   Genes: (1042156.7.peg.1123 or 1042156.7.peg.2327) and 1042156.7.peg.2326

Subsystem: Tryptophan metabolism